Carotenoid biosynthesis - Sphingobium fuliginis ATCC 27551
KEGG pathway sufl00906
Organism: Sphingobium fuliginis ATCC 27551 (Prokaryotes > Bacteria > Alphaproteobacteria > Sphingobium)
Derived from the reference map by orthology, which does not show that the pathway is active here.
Only part of this genome's gene assignments is listed here.
Class: Metabolism > Metabolism of terpenoids and polyketides

[Zeaxanthin biosynthesis, lycopene => beta-carotene => zeaxanthin (module M01045, complete in this genome)]
(1) Lycopene <=> gamma-Carotene (R05341, EC 5.5.1.19). Catalysed by lycopene beta-cyclase: crtY (FIL70_16710).
(2) gamma-Carotene <=> beta-Carotene (R03824, EC 5.5.1.19). Catalysed by lycopene beta-cyclase: crtY.
(3) beta-Carotene => beta-Cryptoxanthin. Reaction R07558.
(4) beta-Cryptoxanthin => Zeaxanthin. Reaction R07559.

[Further reactions]
delta-Carotene <=> alpha-Carotene (R06962, EC 5.5.1.19). Catalysed by lycopene beta-cyclase: crtY.
all-trans-Neurosporene <=> beta-Zeacarotene (R04801, EC 5.5.1.19). Catalysed by lycopene beta-cyclase: crtY.
beta-Zeacarotene <=> 7,8-Dihydro-beta-carotene (R07856, EC 5.5.1.19). Catalysed by lycopene beta-cyclase: crtY.

[Modules complete in this genome]
Zeaxanthin biosynthesis, lycopene => beta-carotene => zeaxanthin (M01045)
